# Biosynthesis of cofactors - Neomoorella carbonis
KEGG pathway ncj01240
Organism: Neomoorella carbonis (Prokaryotes > Bacteria > Clostridia > Neomoorella)
Projected from a reference pathway through KEGG orthologs, so not all of it need apply to this organism.
Only part of this genome's gene assignments is listed here.
Class: Pathway map

Pyrimidine ribonucleotide biosynthesis, UMP => UDP/UTP,CDP/CTP (module M00052, complete in this genome):
(1) UMP <=> UDP. ATP + UMP <=> ADP + UDP (R00158, EC 2.7.4.22). Catalysed by uridylate kinase: pyrH (MCACP_11610).
(2) UDP <=> UTP. ATP + UDP <=> ADP + UTP (R00156, EC 2.7.4.6). Catalysed by nucleoside-diphosphate kinase: ndk (MCACP_01300).
(3) UTP => CTP. ATP + UTP + Ammonia <=> ADP + Orthophosphate + CTP (R00571, EC 6.3.4.2). Catalysed by CTP synthase: pyrG (MCACP_27130). Alternatively: ATP + UTP + L-Glutamine + H2O <=> ADP + Orthophosphate + CTP + L-Glutamate (R00573, EC 6.3.4.2). Catalysed by CTP synthase: pyrG.
(4) CTP <=> CDP. ATP + CDP <=> ADP + CTP (R00570, EC 2.7.4.6). Catalysed by nucleoside-diphosphate kinase: ndk.

Coenzyme A biosynthesis, pantothenate => CoA (module M00120, complete in this genome):
(1) Pantothenate => D-4'-Phosphopantothenate. ATP + Pantothenate <=> ADP + D-4'-Phosphopantothenate (R03018, EC 2.7.1.33). Catalysed by type III pantothenate kinase: coaX (MCACP_01790).
(2) D-4'-Phosphopantothenate => (R)-4'-Phosphopantothenoyl-L-cysteine. CTP + D-4'-Phosphopantothenate + L-Cysteine <=> CMP + Diphosphate + (R)-4'-Phosphopantothenoyl-L-cysteine (R04231, EC 6.3.2.5). Catalysed by phosphopantothenoylcysteine decarboxylase / phosphopantothenate---cysteine ligase: coaBC_1 (MCACP_09360).
(3) (R)-4'-Phosphopantothenoyl-L-cysteine => Pantetheine 4'-phosphate. (R)-4'-Phosphopantothenoyl-L-cysteine <=> Pantetheine 4'-phosphate + CO2 (R03269, EC 4.1.1.36). Catalysed by phosphopantothenoylcysteine decarboxylase / phosphopantothenate---cysteine ligase: coaBC_1.
(4) Pantetheine 4'-phosphate => Dephospho-CoA. ATP + Pantetheine 4'-phosphate <=> Diphosphate + Dephospho-CoA (R03035, EC 2.7.7.3). Catalysed by pantetheine-phosphate adenylyltransferase: coaD_2 (MCACP_20680), coaD_3 (MCACP_25270).
(5) Dephospho-CoA => CoA. ATP + Dephospho-CoA <=> ADP + CoA (R00130, EC 2.7.1.24). Catalysed by dephospho-CoA kinase: coaE (MCACP_20190).

Adenine ribonucleotide biosynthesis, IMP => ADP,ATP (module M00049, complete in this genome):
(1) IMP => N6-(1,2-Dicarboxyethyl)-AMP. GTP + IMP + L-Aspartate <=> GDP + Orthophosphate + N6-(1,2-Dicarboxyethyl)-AMP (R01135, EC 6.3.4.4). Catalysed by adenylosuccinate synthase: purA (MCACP_26140).
(2) N6-(1,2-Dicarboxyethyl)-AMP => AMP. N6-(1,2-Dicarboxyethyl)-AMP <=> Fumarate + AMP (R01083, EC 4.3.2.2). Catalysed by adenylosuccinate lyase: purB (MCACP_22840).
(3) AMP => ADP. ATP + AMP <=> 2 ADP (R00127, EC 2.7.4.3). Catalysed by adenylate kinase: adk (MCACP_27410).
(4) ADP => ATP. ATP + NDP <=> ADP + Nucleoside triphosphate (R00331, EC 2.7.4.6). Catalysed by nucleoside-diphosphate kinase: ndk.

C1-unit interconversion, prokaryotes (module M00140, complete in this genome):
(1) Tetrahydrofolate => 5,10-Methylenetetrahydrofolate. 5,10-Methylenetetrahydrofolate + Glycine + H2O <=> Tetrahydrofolate + L-Serine (R00945, EC 2.1.2.1). Catalysed by glycine hydroxymethyltransferase: glyA (MCACP_26940).
(2) 5,10-Methylenetetrahydrofolate <=> 5,10-Methenyltetrahydrofolate. 5,10-Methylenetetrahydrofolate + NADP+ <=> 5,10-Methenyltetrahydrofolate + NADPH (R01220, EC 1.5.1.5). Catalysed by methylenetetrahydrofolate dehydrogenase (NADP+) / methenyltetrahydrofolate cyclohydrolase: folD (MCACP_16670).
(3) 5,10-Methenyltetrahydrofolate <=> 10-Formyltetrahydrofolate. 5,10-Methenyltetrahydrofolate + H2O <=> 10-Formyltetrahydrofolate + H+ (R01655, EC 3.5.4.9). Catalysed by methylenetetrahydrofolate dehydrogenase (NADP+) / methenyltetrahydrofolate cyclohydrolase: folD.
(4) 10-Formyltetrahydrofolate => Tetrahydrofolate. Tetrahydrofolate + Formate + ATP <=> ADP + Orthophosphate + 10-Formyltetrahydrofolate (R00943, EC 6.3.4.3). Catalysed by formate--tetrahydrofolate ligase: fhs (MCACP_01330).

Heme biosynthesis, archaea, siroheme => heme (module M00847, complete in this genome):
(1) Siroheme => 12,18-Didecarboxysiroheme. Siroheme <=> 12,18-Didecarboxysiroheme + 2 CO2 (R12000, EC 4.1.1.111). Catalysed by siroheme decarboxylase: MCACP_14420, MCACP_14430.
(2) 12,18-Didecarboxysiroheme <=> Fe-coproporphyrin III (R12001). Catalysed by Fe-coproporphyrin III synthase: mftC_2 (MCACP_14460).
(3) Fe-coproporphyrin III => Heme. Fe-coproporphyrin III + 2 S-Adenosyl-L-methionine <=> Heme + 2 CO2 + 2 5'-Deoxyadenosine + 2 L-Methionine (R12002, EC 1.3.98.6). Catalysed by AdoMet-dependent heme synthase: mftC_1 (MCACP_14440).

Cobalamin biosynthesis, anaerobic, uroporphyrinogen III => sirohydrochlorin => cobyrinate a,c-diamide (module M00924, partly present):
(1) Uroporphyrinogen III => Precorrin 2. 2 S-Adenosyl-L-methionine + Uroporphyrinogen III <=> 2 S-Adenosyl-L-homocysteine + Precorrin 2 (R03194, EC 2.1.1.107). Catalysed by uroporphyrinogen III methyltransferase / synthase: cysG_1 (MCACP_14470).
(2) Precorrin 2 => Sirohydrochlorin. Precorrin 2 + NAD+ <=> Sirohydrochlorin + NADH + H+ (R03947, EC 1.3.1.76). Catalysed by precorrin-2 dehydrogenase: cysG_2 (MCACP_14500).
(3) Sirohydrochlorin => Cobalt-sirohydrochlorin. Reaction R05807.
(4) Cobalt-sirohydrochlorin => Cobalt-factor III. Cobalt-sirohydrochlorin + S-Adenosyl-L-methionine <=> Cobalt-factor III + S-Adenosyl-L-homocysteine (R05808, EC 2.1.1.151). Catalysed by precorrin-2/cobalt-factor-2 C20-methyltransferase: cbiL (MCACP_12620).
(5) Cobalt-factor III => Cobalt-precorrin 4. S-Adenosyl-L-methionine + Cobalt-factor III + Reduced acceptor <=> S-Adenosyl-L-homocysteine + Cobalt-precorrin 4 + Acceptor (R11580, EC 2.1.1.272). Catalysed by precorrin-3B C17-methyltransferase / cobalt-factor III methyltransferase: cbiH (MCACP_12650).
(6) Cobalt-precorrin 4 => Cobalt-precorrin 5A. Cobalt-precorrin 4 + S-Adenosyl-L-methionine <=> Cobalt-precorrin 5A + S-Adenosyl-L-homocysteine (R05810, EC 2.1.1.271). Catalysed by precorrin-4/cobalt-precorrin-4 C11-methyltransferase: cbiF (MCACP_12630).
(7) Cobalt-precorrin 5A => Cobalt-precorrin 5B. Cobalt-precorrin 5A + H2O <=> Cobalt-precorrin 5B + Acetaldehyde (R07772, EC 3.7.1.12). Catalysed by cobalt-precorrin 5A hydrolase: cbiG (MCACP_12640).
(8) Cobalt-precorrin 5B => Cobalt-precorrin 6. Cobalt-precorrin 5B + S-Adenosyl-L-methionine <=> Cobalt-precorrin 6 + S-Adenosyl-L-homocysteine (R07773, EC 2.1.1.195). Catalysed by cobalt-precorrin-5B (C1)-methyltransferase: cbiD (MCACP_12590).
(9) Cobalt-precorrin 6 => Cobalt-dihydro-precorrin 6. Cobalt-precorrin 6 + NADH + H+ <=> Cobalt-dihydro-precorrin 6 + NAD+ (R05812, EC 1.3.1.106). Catalysed by precorrin-6A/cobalt-precorrin-6A reductase: cbiJ_1 (MCACP_12660), cbiJ_2 (MCACP_13950).
(10) Cobalt-dihydro-precorrin 6 => Cobalt-precorrin 7. Reaction R07774.
(11) Cobalt-precorrin 7 => Cobalt-precorrin 8. Cobalt-precorrin 7 + S-Adenosyl-L-methionine <=> Cobalt-precorrin 8 + S-Adenosyl-L-homocysteine (R07775, EC 2.1.1.289). Catalysed by cobalt-precorrin-7 (C5)-methyltransferase: cbiET_1 (MCACP_12600).
(12) Cobalt-precorrin 8 <=> Cobyrinate (R05814, EC 5.4.99.60). Catalysed by precorrin-8X/cobalt-precorrin-8 methylmutase: cobH (MCACP_12680).
(13) Cobyrinate => Cob(II)yrinate a,c diamide. Cobyrinate + 2 L-Glutamine + 2 ATP + 2 H2O <=> Cob(II)yrinate a,c diamide + 2 L-Glutamate + 2 ADP + 2 Orthophosphate (R05815, EC 6.3.5.11). Catalysed by cobyrinic acid a,c-diamide synthase: cbiA_1 (MCACP_12710), cbiA_2 (MCACP_18420).

Cobalamin biosynthesis, cobyrinate a,c-diamide => cobalamin (module M00122, partly present):
(1) Cob(II)yrinate a,c diamide => Adenosyl cobyrinate a,c diamide. 2 ATP + 2 Cob(II)yrinate a,c diamide + [Reduced NADPH---hemoprotein reductase] <=> 2 Triphosphate + 2 Adenosyl cobyrinate a,c diamide + [Oxidized NADPH---hemoprotein reductase] (R12184, EC 2.5.1.17). Catalysed by cob(I)alamin adenosyltransferase: cobO (MCACP_15580).
(2) Adenosyl cobyrinate a,c diamide => Adenosyl cobyrinate hexaamide. Adenosyl cobyrinate a,c diamide + 4 L-Glutamine + 4 ATP + 4 H2O <=> Adenosyl cobyrinate hexaamide + 4 L-Glutamate + 4 Orthophosphate + 4 ADP (R05225, EC 6.3.5.10). Catalysed by adenosylcobyric acid synthase: cobQ (MCACP_12690).
(3) Adenosyl cobyrinate hexaamide => Adenosyl cobinamide. ATP + Adenosyl cobyrinate hexaamide + (R)-1-Aminopropan-2-ol <=> ADP + Orthophosphate + Adenosyl cobinamide (R07302, EC 6.3.1.10). Catalysed by adenosylcobinamide-phosphate synthase: cobD_1 (MCACP_12700).
(4) Adenosyl cobinamide => Adenosyl cobinamide phosphate. Adenosyl cobinamide + ATP <=> Adenosyl cobinamide phosphate + ADP (R05221, EC 2.7.1.156). Catalysed by adenosylcobinamide kinase / adenosylcobinamide-phosphate guanylyltransferase: cobU (MCACP_12580). Alternatively: Adenosyl cobinamide + GTP <=> Adenosyl cobinamide phosphate + GDP (R06558, EC 2.7.1.156). Catalysed by adenosylcobinamide kinase / adenosylcobinamide-phosphate guanylyltransferase: cobU.
Alternative to steps 3-4: Adenosyl cobyrinate hexaamide => Adenosyl cobinamide phosphate. Adenosyl cobyrinate hexaamide + D-1-Aminopropan-2-ol O-phosphate + ATP <=> Adenosyl cobinamide phosphate + ADP + Orthophosphate (R06529, EC 6.3.1.10). Catalysed by adenosylcobinamide-phosphate synthase: cobD_1.
(5) Adenosyl cobinamide phosphate => Adenosine-GDP-cobinamide. Adenosyl cobinamide phosphate + GTP <=> Adenosine-GDP-cobinamide + Diphosphate (R05222, EC 2.7.7.62). Catalysed by adenosylcobinamide kinase / adenosylcobinamide-phosphate guanylyltransferase: cobU.
(6) New starting compound: Dimethylbenzimidazole => N1-(5-Phospho-alpha-D-ribosyl)-5,6-dimethylbenzimidazole. Nicotinate D-ribonucleotide + Dimethylbenzimidazole <=> Nicotinate + N1-(5-Phospho-alpha-D-ribosyl)-5,6-dimethylbenzimidazole + H+ (R04148, EC 2.4.2.21). Catalysed by nicotinate-nucleotide--dimethylbenzimidazole phosphoribosyltransferase: cobT (MCACP_12720).
(7) N1-(5-Phospho-alpha-D-ribosyl)-5,6-dimethylbenzimidazole => alpha-Ribazole. Reaction R04594.
(8) Adenosine-GDP-cobinamide + alpha-Ribazole => Cobamide coenzyme. Cobamide coenzyme + GMP <=> Adenosine-GDP-cobinamide + alpha-Ribazole (R05223, EC 2.7.8.26). Catalysed by adenosylcobinamide-GDP ribazoletransferase: cobS (MCACP_12730).

Riboflavin biosynthesis, plants and bacteria, GTP => riboflavin/FMN/FAD (module M00125, partly present):
(1) GTP => 2,5-Diamino-6-(5-phospho-D-ribosylamino)pyrimidin-4(3H)-one. GTP + 4 H2O <=> Formate + 2,5-Diamino-6-(5-phospho-D-ribosylamino)pyrimidin-4(3H)-one + 2 Orthophosphate (R00425, EC 3.5.4.25). Catalysed by 3,4-dihydroxy 2-butanone 4-phosphate synthase / GTP cyclohydrolase II: ribBA (MCACP_09660).
(2) 2,5-Diamino-6-(5-phospho-D-ribosylamino)pyrimidin-4(3H)-one => 5-Amino-6-(5'-phosphoribosylamino)uracil. 2,5-Diamino-6-(5-phospho-D-ribosylamino)pyrimidin-4(3H)-one + H2O <=> 5-Amino-6-(5'-phosphoribosylamino)uracil + Ammonia (R03459, EC 3.5.4.26). Catalysed by diaminohydroxyphosphoribosylaminopyrimidine deaminase / 5-amino-6-(5-phosphoribosylamino)uracil reductase: ribD (MCACP_09640).
(3) 5-Amino-6-(5'-phosphoribosylamino)uracil => 5-Amino-6-(5'-phospho-D-ribitylamino)uracil. 5-Amino-6-(5'-phospho-D-ribitylamino)uracil + NADP+ <=> 5-Amino-6-(5'-phosphoribosylamino)uracil + NADPH + H+ (R03458, EC 1.1.1.193). Catalysed by diaminohydroxyphosphoribosylaminopyrimidine deaminase / 5-amino-6-(5-phosphoribosylamino)uracil reductase: ribD.
(4) 5-Amino-6-(5'-phospho-D-ribitylamino)uracil => 5-Amino-6-(1-D-ribitylamino)uracil. Reaction R07280.
(5) New starting compound: D-Ribulose 5-phosphate => L-3,4-Dihydroxybutan-2-one 4-phosphate. D-Ribulose 5-phosphate <=> L-3,4-Dihydroxybutan-2-one 4-phosphate + Formate (R07281, EC 4.1.99.12). Catalysed by 3,4-dihydroxy 2-butanone 4-phosphate synthase / GTP cyclohydrolase II: ribBA.
(6) 5-Amino-6-(1-D-ribitylamino)uracil + L-3,4-Dihydroxybutan-2-one 4-phosphate => 6,7-Dimethyl-8-(D-ribityl)lumazine. 5-Amino-6-(1-D-ribitylamino)uracil + L-3,4-Dihydroxybutan-2-one 4-phosphate <=> 6,7-Dimethyl-8-(D-ribityl)lumazine + 2 H2O + Orthophosphate (R04457, EC 2.5.1.78). Catalysed by 6,7-dimethyl-8-ribityllumazine synthase: ribH (MCACP_09670).
(7) 6,7-Dimethyl-8-(D-ribityl)lumazine => Riboflavin. 2 6,7-Dimethyl-8-(D-ribityl)lumazine <=> Riboflavin + 5-Amino-6-(1-D-ribitylamino)uracil (R00066, EC 2.5.1.9). Catalysed by riboflavin synthase: ribE (MCACP_09650).
(8) Riboflavin => FMN. ATP + Riboflavin <=> ADP + FMN (R00549, EC 2.7.1.26). Catalysed by riboflavin kinase / FMN adenylyltransferase: ribF (MCACP_11830).
(9) FMN => FAD. ATP + FMN <=> Diphosphate + FAD (R00161, EC 2.7.7.2). Catalysed by riboflavin kinase / FMN adenylyltransferase: ribF.

Thiamine biosynthesis, prokaryotes, AIR (+ DXP/tyrosine) => TMP/TPP (module M00127, partly present):
(1) Sulfur-carrier protein => Adenylyl-[sulfur-carrier protein]. Reaction R07459.
(2) Adenylyl-[sulfur-carrier protein] => Thiocarboxy-[sulfur-carrier protein]. [Enzyme]-S-sulfanylcysteine + Adenylyl-[sulfur-carrier protein] + Reduced acceptor <=> AMP + Thiocarboxy-[sulfur-carrier protein] + [Enzyme]-cysteine + Acceptor (R07461, EC 2.8.1.4). Catalysed by tRNA uracil 4-sulfurtransferase: thiI (MCACP_02130).
(3) New starting compound: L-Tyrosine => Iminoglycine. L-Tyrosine + S-Adenosyl-L-methionine + Reduced acceptor <=> Iminoglycine + 4-Cresol + 5'-Deoxyadenosine + L-Methionine + Acceptor (R10246, EC 4.1.99.19). Catalysed by 2-iminoacetate synthase: bioB_1 (MCACP_05990), MCACP_19280.
(4) 1-Deoxy-D-xylulose 5-phosphate + Iminoglycine + Thiocarboxy-[sulfur-carrier protein] => 2-[(2R,5Z)-2-Carboxy-4-methylthiazol-5(2H)-ylidene]ethyl phosphate. 1-Deoxy-D-xylulose 5-phosphate + Iminoglycine + Thiocarboxy-[sulfur-carrier protein] <=> 2-[(2R,5Z)-2-Carboxy-4-methylthiazol-5(2H)-ylidene]ethyl phosphate + Sulfur-carrier protein + 2 H2O (R10247, EC 2.8.1.10). Catalysed by thiazole synthase: thiG (MCACP_05980).
(5) 2-[(2R,5Z)-2-Carboxy-4-methylthiazol-5(2H)-ylidene]ethyl phosphate => 2-(2-Carboxy-4-methylthiazol-5-yl)ethyl phosphate. Reaction R09977.
(6) New starting compound: Aminoimidazole ribotide => 4-Amino-2-methyl-5-(phosphooxymethyl)pyrimidine. Aminoimidazole ribotide + S-Adenosyl-L-methionine <=> 4-Amino-2-methyl-5-(phosphooxymethyl)pyrimidine + 5'-Deoxyadenosine + L-Methionine + Formate + CO (R03472, EC 4.1.99.17). Catalysed by phosphomethylpyrimidine synthase: bzaF (MCACP_06440).
(7) 4-Amino-2-methyl-5-(phosphooxymethyl)pyrimidine => 4-Amino-5-hydroxymethyl-2-methylpyrimidine diphosphate. ATP + 4-Amino-2-methyl-5-(phosphooxymethyl)pyrimidine <=> ADP + 4-Amino-5-hydroxymethyl-2-methylpyrimidine diphosphate (R04509, EC 2.7.4.7). Catalysed by hydroxymethylpyrimidine/phosphomethylpyrimidine kinase: thiD (MCACP_09130).
(8) 4-Amino-5-hydroxymethyl-2-methylpyrimidine diphosphate + 2-(2-Carboxy-4-methylthiazol-5-yl)ethyl phosphate => Thiamin monophosphate. 4-Amino-5-hydroxymethyl-2-methylpyrimidine diphosphate + 2-(2-Carboxy-4-methylthiazol-5-yl)ethyl phosphate <=> Thiamin monophosphate + Diphosphate + CO2 (R10712, EC 2.5.1.3). Catalysed by thiamine-phosphate pyrophosphorylase: thiE_1 (MCACP_05960), thiE_2 (MCACP_24280).
(9) Thiamin monophosphate => Thiamin diphosphate. ATP + Thiamin monophosphate <=> ADP + Thiamin diphosphate (R00617, EC 2.7.4.16). Catalysed by thiamine-monophosphate kinase: thiL_2 (MCACP_13340).

Heme biosynthesis, plants and bacteria, glutamate => heme (module M00121, partly present):
(1) L-Glutamate => L-Glutamyl-tRNA(Glu). tRNA(Glu) + L-Glutamate + ATP <=> L-Glutamyl-tRNA(Glu) + Diphosphate + AMP (R05578, EC 6.1.1.17). Catalysed by glutamyl-tRNA synthetase: gltX1 (MCACP_13050).
(2) L-Glutamyl-tRNA(Glu) => (S)-4-Amino-5-oxopentanoate. L-Glutamyl-tRNA(Glu) + NADPH + H+ <=> (S)-4-Amino-5-oxopentanoate + tRNA(Glu) + NADP+ (R04109, EC 1.2.1.70). Catalysed by glutamyl-tRNA reductase: hemA (MCACP_14490).
(3) (S)-4-Amino-5-oxopentanoate => 5-Aminolevulinate. 5-Aminolevulinate <=> (S)-4-Amino-5-oxopentanoate (R02272, EC 5.4.3.8). Catalysed by glutamate-1-semialdehyde 2,1-aminomutase: hemL (MCACP_14410).
(4) 5-Aminolevulinate => Porphobilinogen. 2 5-Aminolevulinate <=> Porphobilinogen + 2 H2O (R00036, EC 4.2.1.24). Catalysed by porphobilinogen synthase: hemB (MCACP_14450).
(5) Porphobilinogen => Hydroxymethylbilane. 4 Porphobilinogen + H2O <=> Hydroxymethylbilane + 4 Ammonia (R00084, EC 2.5.1.61). Catalysed by hydroxymethylbilane synthase: hemC (MCACP_14480).
(6) Hydroxymethylbilane => Uroporphyrinogen III. Hydroxymethylbilane <=> Uroporphyrinogen III + H2O (R03165, EC 4.2.1.75). Catalysed by uroporphyrinogen III methyltransferase / synthase: cysG_1.
(7) Uroporphyrinogen III => Coproporphyrinogen III. Uroporphyrinogen III <=> Coproporphyrinogen III + 4 CO2 (R03197, EC 4.1.1.37). Catalysed by uroporphyrinogen decarboxylase: hemE_1 (MCACP_00240).
(8) Coproporphyrinogen III => Protoporphyrinogen IX. Reaction R03220 or R06895.
(9) Protoporphyrinogen IX => Protoporphyrin. Reaction R03222 or R09489 or R12605.
(10) Protoporphyrin => Heme. Reaction R00310.

Cobalamin biosynthesis, aerobic, uroporphyrinogen III => precorrin 2 => cobyrinate a,c-diamide (module M00925, partly present):
(1) Uroporphyrinogen III => Precorrin 2. Reaction R03194 (cysG_1), as in step 1 of module M00924.
(2) Precorrin 2 => Precorrin 3A. S-Adenosyl-L-methionine + Precorrin 2 <=> S-Adenosyl-L-homocysteine + Precorrin 3A + H+ (R03948, EC 2.1.1.130). Catalysed by precorrin-2/cobalt-factor-2 C20-methyltransferase: cbiL.
(3) Precorrin 3A => Precorrin 3B. Reaction R05217.
(4) Precorrin 3B => Precorrin 4. S-Adenosyl-L-methionine + Precorrin 3B <=> S-Adenosyl-L-homocysteine + Precorrin 4 (R05180, EC 2.1.1.131). Catalysed by precorrin-3B C17-methyltransferase / cobalt-factor III methyltransferase: cbiH.
(5) Precorrin 4 => Precorrin 5. S-Adenosyl-L-methionine + Precorrin 4 <=> S-Adenosyl-L-homocysteine + Precorrin 5 (R05181, EC 2.1.1.133). Catalysed by precorrin-4/cobalt-precorrin-4 C11-methyltransferase: cbiF.
(6) Precorrin 5 => Precorrin 6X. Reaction R05219.
(7) Precorrin 6X => Precorrin 6Y. Precorrin 6Y + NADP+ <=> Precorrin 6X + NADPH + H+ (R05150, EC 1.3.1.54). Catalysed by precorrin-6A/cobalt-precorrin-6A reductase: cbiJ_1, cbiJ_2.
(8) Precorrin 6Y => Precorrin 8X. Reaction R05149.
(9) Precorrin 8X <=> Hydrogenobyrinate (R05177, EC 5.4.99.61). Catalysed by precorrin-8X/cobalt-precorrin-8 methylmutase: cobH.
(10) Hydrogenobyrinate => Hydrogenobyrinate a,c diamide. Hydrogenobyrinate + 2 L-Glutamine + 2 ATP + 2 H2O <=> Hydrogenobyrinate a,c diamide + 2 Orthophosphate + 2 L-Glutamate + 2 ADP (R05224, EC 6.3.5.9). Catalysed by cobyrinic acid a,c-diamide synthase: cbiA_1, cbiA_2.
(11) Hydrogenobyrinate a,c diamide => Cob(II)yrinate a,c diamide. Reaction R05227.

De novo pyrimidine biosynthesis, glutamine (+ PRPP) => UMP (module M00051, partly present):
(1) L-Glutamine => Carbamoyl phosphate. 2 ATP + L-Glutamine + HCO3- + H2O <=> 2 ADP + Orthophosphate + L-Glutamate + Carbamoyl phosphate (R00575, EC 6.3.5.5). Catalysed by carbamoyl-phosphate synthase large subunit: carB (MCACP_09250); carbamoyl-phosphate synthase small subunit: carA_1 (MCACP_09240).
(2) Carbamoyl phosphate => N-Carbamoyl-L-aspartate. Carbamoyl phosphate + L-Aspartate <=> Orthophosphate + N-Carbamoyl-L-aspartate (R01397, EC 2.1.3.2). Catalysed by aspartate carbamoyltransferase catalytic subunit: pyrB (MCACP_23840).
(3) N-Carbamoyl-L-aspartate => (S)-Dihydroorotate. (S)-Dihydroorotate + H2O <=> N-Carbamoyl-L-aspartate (R01993, EC 3.5.2.3). Catalysed by dihydroorotase: dan (MCACP_15280), pyrC (MCACP_23850).
(4) (S)-Dihydroorotate => Orotate. (S)-Dihydroorotate + NAD+ <=> Orotate + H+ + NADH (R01869, EC 1.3.1.14). Catalysed by dihydroorotate dehydrogenase electron transfer subunit: pyrK (MCACP_23880); dihydroorotate dehydrogenase (NAD+) catalytic subunit: pyrD (MCACP_23870).
(5) Orotate + 5-Phospho-alpha-D-ribose 1-diphosphate => Orotidine 5'-phosphate. Orotidine 5'-phosphate + Diphosphate <=> Orotate + 5-Phospho-alpha-D-ribose 1-diphosphate (R01870, EC 2.4.2.10). Catalysed by orotate phosphoribosyltransferase: pyrE (MCACP_23860).
(6) Orotidine 5'-phosphate => UMP. Orotidine 5'-phosphate <=> UMP + CO2 (R00965, EC 4.1.1.23). Catalysed by orotidine-5'-phosphate decarboxylase: pyrF (MCACP_09260).

Pimeloyl-ACP biosynthesis, BioC-BioH pathway, malonyl-ACP => pimeloyl-ACP (module M00572, partly present):
(1) Malonyl-[acyl-carrier protein] => Malonyl-[acp] methyl ester. Reaction R09543.
(2) Malonyl-[acp] methyl ester => 3-Ketoglutaryl-[acp] methyl ester. Malonyl-[acp] methyl ester + Malonyl-[acyl-carrier protein] <=> 3-Ketoglutaryl-[acp] methyl ester + CO2 + Acyl-carrier protein (R10115, EC 2.3.1.179). Catalysed by 3-oxoacyl-[acyl-carrier-protein] synthase II: fabF (MCACP_09960).
(3) 3-Ketoglutaryl-[acp] methyl ester => 3-Hydroxyglutaryl-[acp] methyl ester. 3-Ketoglutaryl-[acp] methyl ester + NADPH + H+ <=> 3-Hydroxyglutaryl-[acp] methyl ester + NADP+ (R10116, EC 1.1.1.100). Catalysed by 3-oxoacyl-[acyl-carrier protein] reductase: fabG_1 (MCACP_06990), fabG_2 (MCACP_09940).
(4) 3-Hydroxyglutaryl-[acp] methyl ester => Enoylglutaryl-[acp] methyl ester. 3-Hydroxyglutaryl-[acp] methyl ester <=> Enoylglutaryl-[acp] methyl ester + H2O (R10117, EC 4.2.1.59). Catalysed by 3-hydroxyacyl-[acyl-carrier-protein] dehydratase: fabZ (MCACP_02330).
(5) Enoylglutaryl-[acp] methyl ester => Glutaryl-[acp] methyl ester. Reaction R10118.
(6) Glutaryl-[acp] methyl ester => 3-Ketopimeloyl-[acp] methyl ester. Glutaryl-[acp] methyl ester + Malonyl-[acyl-carrier protein] <=> 3-Ketopimeloyl-[acp] methyl ester + CO2 + Acyl-carrier protein (R10119, EC 2.3.1.179). Catalysed by 3-oxoacyl-[acyl-carrier-protein] synthase II: fabF.
(7) 3-Ketopimeloyl-[acp] methyl ester => 3-Hydroxypimeloyl-[acp] methyl ester. 3-Ketopimeloyl-[acp] methyl ester + NADPH + H+ <=> 3-Hydroxypimeloyl-[acp] methyl ester + NADP+ (R10120, EC 1.1.1.100). Catalysed by 3-oxoacyl-[acyl-carrier protein] reductase: fabG_1, fabG_2.
(8) 3-Hydroxypimeloyl-[acp] methyl ester => Enoylpimeloyl-[acp] methyl ester. 3-Hydroxypimeloyl-[acp] methyl ester <=> Enoylpimeloyl-[acp] methyl ester + H2O (R10121, EC 4.2.1.59). Catalysed by 3-hydroxyacyl-[acyl-carrier-protein] dehydratase: fabZ.
(9) Enoylpimeloyl-[acp] methyl ester => Pimeloyl-[acyl-carrier protein] methyl ester. Reaction R10122.
(10) Pimeloyl-[acyl-carrier protein] methyl ester => Pimeloyl-[acyl-carrier protein]. Reaction R09725.

Pantothenate biosynthesis, valine/L-aspartate => pantothenate (module M00119, partly present):
(1) L-Valine <=> 3-Methyl-2-oxobutanoic acid. L-Valine + 2-Oxoglutarate <=> 3-Methyl-2-oxobutanoic acid + L-Glutamate (R01214, EC 2.6.1.42). Catalysed by branched-chain amino acid aminotransferase: ilvE_2 (MCACP_25070).
(2) 3-Methyl-2-oxobutanoic acid => 2-Dehydropantoate. 5,10-Methylenetetrahydrofolate + 3-Methyl-2-oxobutanoic acid + H2O <=> Tetrahydrofolate + 2-Dehydropantoate (R01226, EC 2.1.2.11). Catalysed by 3-methyl-2-oxobutanoate hydroxymethyltransferase: panB_1 (MCACP_01480), panB_2 (MCACP_11340).
(3) 2-Dehydropantoate => (R)-Pantoate. Reaction R02472.
(4) New starting compound: L-Aspartate => beta-Alanine. L-Aspartate <=> beta-Alanine + CO2 (R00489, EC 4.1.1.11). Catalysed by aspartate 1-decarboxylase: panD (MCACP_01760).
(5) (R)-Pantoate + beta-Alanine => Pantothenate. ATP + (R)-Pantoate + beta-Alanine <=> AMP + Diphosphate + Pantothenate (R02473, EC 6.3.2.1). Catalysed by pantoate--beta-alanine ligase: panC (MCACP_01750).

Biotin biosynthesis, BioW pathway, pimelate => pimeloyl-CoA => biotin (module M00577, partly present):
(1) Pimelate => Pimeloyl-CoA. ATP + Pimelate + CoA <=> AMP + Diphosphate + Pimeloyl-CoA (R03209, EC 6.2.1.14). Catalysed by 6-carboxyhexanoate--CoA ligase: bioW (MCACP_13450).
(2) Pimeloyl-CoA => 8-Amino-7-oxononanoate. Reaction R03210.
(3) 8-Amino-7-oxononanoate => 7,8-Diaminononanoate. S-Adenosyl-L-methionine + 8-Amino-7-oxononanoate <=> S-Adenosyl-4-methylthio-2-oxobutanoate + 7,8-Diaminononanoate (R03231, EC 2.6.1.62). Catalysed by adenosylmethionine---8-amino-7-oxononanoate aminotransferase: bioK (MCACP_13430).
(4) 7,8-Diaminononanoate => Dethiobiotin. ATP + 7,8-Diaminononanoate + CO2 <=> ADP + Orthophosphate + Dethiobiotin (R03182, EC 6.3.3.3). Catalysed by dethiobiotin synthetase: bioD1 (MCACP_13440).
(5) Dethiobiotin => Biotin. Dethiobiotin + Sulfur donor + 2 S-Adenosyl-L-methionine + 2 e- + 2 H+ <=> Biotin + 2 L-Methionine + 2 5'-Deoxyadenosine (R01078, EC 2.8.1.6). Catalysed by biotin synthase: bioB_2 (MCACP_10750), bioB_3 (MCACP_13470), MCACP_19290.

NAD biosynthesis, aspartate => quinolinate => NAD (module M00115, partly present):
(1) L-Aspartate => Iminoaspartate. Reaction R00481 or R07410 or R07407.
(2) Iminoaspartate => Quinolinate. Reaction R04292.
(3) Quinolinate => Nicotinate D-ribonucleotide. Nicotinate D-ribonucleotide + Diphosphate + CO2 <=> Quinolinate + 5-Phospho-alpha-D-ribose 1-diphosphate (R03348, EC 2.4.2.19). Catalysed by nicotinate-nucleotide pyrophosphorylase (carboxylating): nadC (MCACP_19700).
(4) Nicotinate D-ribonucleotide => Deamino-NAD+. ATP + Nicotinate D-ribonucleotide <=> Diphosphate + Deamino-NAD+ (R03005, EC 2.7.7.18). Catalysed by nicotinate-nucleotide adenylyltransferase: nadD (MCACP_06120).
(5) Deamino-NAD+ => NAD+. ATP + Deamino-NAD+ + Ammonia <=> AMP + Diphosphate + NAD+ (R00189, EC 6.3.1.5). Catalysed by NAD+ synthase: nadE (MCACP_19770).

Lipoic acid biosynthesis, plants and bacteria, octanoyl-ACP => dihydrolipoyl-E2/H (module M00881, partly present):
(1) Octanoyl-[acp] => [Lipoyl-carrier protein E2]-N6-octanoyl-L-lysine. Reaction R12427.
(2) [Lipoyl-carrier protein E2]-N6-octanoyl-L-lysine => Enzyme N6-(dihydrolipoyl)lysine. [Lipoyl-carrier protein E2]-N6-octanoyl-L-lysine + [Fe-S] cluster scaffold protein carrying a [4Fe-4S]2+ cluster + 2 S-Adenosyl-L-methionine + 2 Reduced [2Fe-2S] ferredoxin + 8 H+ <=> Enzyme N6-(dihydrolipoyl)lysine + [Fe-S] cluster scaffold protein + 2 Hydrogen sulfide + 4 Fe2+ + 2 L-Methionine + 2 5'-Deoxyadenosine + 2 Oxidized [2Fe-2S] ferredoxin (R12423, EC 2.8.1.8). Catalysed by lipoyl synthase: lipA2 (MCACP_19560).
(3) From the substrate of step 1: Octanoyl-[acp] => [Glycine cleavage system H]-N6-octanoyl-L-lysine. Octanoyl-[acp] + Glycine cleavage system H <=> [Glycine cleavage system H]-N6-octanoyl-L-lysine + Acyl-carrier protein (R12428, EC 2.3.1.181). Catalysed by lipoyl(octanoyl) transferase: lipM (MCACP_21320).
(4) [Glycine cleavage system H]-N6-octanoyl-L-lysine => Dihydrolipoylprotein. [Glycine cleavage system H]-N6-octanoyl-L-lysine + [Fe-S] cluster scaffold protein carrying a [4Fe-4S]2+ cluster + 2 S-Adenosyl-L-methionine + 2 Reduced [2Fe-2S] ferredoxin + 8 H+ <=> Dihydrolipoylprotein + [Fe-S] cluster scaffold protein + 2 Hydrogen sulfide + 4 Fe2+ + 2 L-Methionine + 2 5'-Deoxyadenosine + 2 Oxidized [2Fe-2S] ferredoxin (R12424, EC 2.8.1.8). Catalysed by lipoyl synthase: lipA2.

Menaquinone biosynthesis, modified futalosine pathway (module M00931, partly present):
(1) Chorismate => 3-[(1-Carboxyvinyl)oxy]benzoate. Chorismate <=> 3-[(1-Carboxyvinyl)oxy]benzoate + H2O (R10666, EC 4.2.1.151). Catalysed by chorismate dehydratase: mqnA (MCACP_07310).
(2) 3-[(1-Carboxyvinyl)oxy]benzoate => 6-Amino-6-deoxyfutalosine. S-Adenosyl-L-methionine + 3-[(1-Carboxyvinyl)oxy]benzoate + H2O <=> 6-Amino-6-deoxyfutalosine + L-Methionine + HCO3- (R10667, EC 2.5.1.120). Catalysed by aminodeoxyfutalosine synthase: mqnE (MCACP_07320).
(3) 6-Amino-6-deoxyfutalosine => Dehypoxanthine futalosine. Reaction R10668.
(4) Dehypoxanthine futalosine => Cyclic dehypoxanthine futalosine. Dehypoxanthine futalosine + S-Adenosyl-L-methionine <=> Cyclic dehypoxanthine futalosine + 5'-Deoxyadenosine + L-Methionine (R08588, EC 1.21.98.1). Catalysed by cyclic dehypoxanthinyl futalosine synthase: mqnC (MCACP_07300).
(5) Cyclic dehypoxanthine futalosine => 1,4-Dihydroxy-6-naphthoate. Reaction R08589.

Further reactions:
Demethylmenaquinol => Menaquinol. Demethylmenaquinol + S-Adenosyl-L-methionine <=> Menaquinol + S-Adenosyl-L-homocysteine (R09736, EC 2.1.1.163). Catalysed by demethylmenaquinone methyltransferase / 2-methoxy-6-polyprenyl-1,4-benzoquinol methylase: menG (MCACP_14720).
4-Hydroxybenzoate + all-trans-Polyprenyl diphosphate => 4-Hydroxy-3-polyprenylbenzoate. all-trans-Polyprenyl diphosphate + 4-Hydroxybenzoate <=> 4-Hydroxy-3-polyprenylbenzoate + Diphosphate (R05000, EC 2.5.1.39). Catalysed by 4-hydroxybenzoate polyprenyltransferase: coq2 (MCACP_06310).
4-Hydroxy-3-polyprenylbenzoate => 2-Polyprenylphenol. 2-Polyprenylphenol + CO2 <=> 4-Hydroxy-3-polyprenylbenzoate (R04985, EC 4.1.1.98). Catalysed by 4-hydroxy-3-polyprenylbenzoate decarboxylase: ubiD (MCACP_06300); flavin prenyltransferase: ecdB (MCACP_19610).
2-Methoxy-6-all-trans-polyprenyl-1,4-benzoquinol => 5-Methoxy-2-methyl-3-(all-trans-polyprenyl)benzene-1,4-diol. S-Adenosyl-L-methionine + 2-Methoxy-6-all-trans-polyprenyl-1,4-benzoquinol <=> S-Adenosyl-L-homocysteine + 5-Methoxy-2-methyl-3-(all-trans-polyprenyl)benzene-1,4-diol (R09737, EC 2.1.1.201). Catalysed by demethylmenaquinone methyltransferase / 2-methoxy-6-polyprenyl-1,4-benzoquinol methylase: menG.
L-Formylkynurenine => L-Kynurenine. L-Formylkynurenine + H2O <=> Formate + L-Kynurenine (R01959, EC 3.5.1.9). Catalysed by arylformamidase: kynB_2 (MCACP_25820).
D-Fructose 6-phosphate => D-Mannose 6-phosphate. D-Mannose 6-phosphate <=> D-Fructose 6-phosphate (R00772, EC 5.3.1.8). Catalysed by mannose-6-phosphate isomerase: gmuF (MCACP_00200).
7,8-Dihydroneopterin => 6-(Hydroxymethyl)-7,8-dihydropterin. 7,8-Dihydroneopterin <=> Glycolaldehyde + 6-(Hydroxymethyl)-7,8-dihydropterin (R03504, EC 4.1.2.25). Catalysed by 7,8-dihydroneopterin aldolase/epimerase/oxygenase: folB (MCACP_06270).
6-(Hydroxymethyl)-7,8-dihydropterin => Dihydropteroate. 6-(Hydroxymethyl)-7,8-dihydropterin + 4-Aminobenzoate <=> Dihydropteroate + H2O (R03066, EC 2.5.1.15). Catalysed by dihydropteroate synthase: MCACP_01340.
6-Hydroxymethyl-7,8-dihydropterin diphosphate => Dihydropteroate. 6-Hydroxymethyl-7,8-dihydropterin diphosphate + 4-Aminobenzoate <=> Diphosphate + Dihydropteroate (R03067, EC 2.5.1.15). Catalysed by dihydropteroate synthase: MCACP_01340.
Dihydropteroate => Dihydrofolate. ATP + Dihydropteroate + L-Glutamate <=> ADP + Orthophosphate + Dihydrofolate (R02237, EC 6.3.2.12, 6.3.2.17). Catalysed by dihydrofolate synthase / folylpolyglutamate synthase: fpgS (MCACP_05820).
D-Glucose 1-phosphate => UDP-glucose. UTP + D-Glucose 1-phosphate <=> Diphosphate + UDP-glucose (R00289, EC 2.7.7.9). Catalysed by UTP--glucose-1-phosphate uridylyltransferase: gtaB (MCACP_15760).
UDP-glucose => UDP-glucuronate. UDP-glucose + H2O + 2 NAD+ <=> UDP-glucuronate + 2 NADH + 2 H+ (R00286, EC 1.1.1.22). Catalysed by UDPglucose 6-dehydrogenase: ywqF (MCACP_12130).
(5-Formylfuran-3-yl)methyl phosphate => [5-(Aminomethyl)furan-3-yl]methyl phosphate. (5-Formylfuran-3-yl)methyl phosphate + L-Alanine <=> [5-(Aminomethyl)furan-3-yl]methyl phosphate + Pyruvate (R11038, EC 2.6.1.108). Catalysed by (5-formylfuran-3-yl)methyl phosphate transaminase: aspC (MCACP_00300).
Phosphoenolpyruvate => (2R)-O-Phospho-3-sulfolactate. (2R)-O-Phospho-3-sulfolactate <=> Sulfite + Phosphoenolpyruvate (R07476, EC 4.4.1.19). Catalysed by phosphosulfolactate synthase: yitD (MCACP_01390).
(2R)-O-Phospho-3-sulfolactate => (2R)-3-Sulfolactate. (2R)-O-Phospho-3-sulfolactate + H2O <=> (2R)-3-Sulfolactate + Orthophosphate (R05789, EC 3.1.3.71). Catalysed by 2-phosphosulfolactate phosphatase: comB (MCACP_01400).
GTP => (8S)-3',8-Cyclo-7,8-dihydroguanosine 5'-triphosphate. GTP + S-Adenosyl-L-methionine + Reduced acceptor <=> (8S)-3',8-Cyclo-7,8-dihydroguanosine 5'-triphosphate + 5'-Deoxyadenosine + L-Methionine + Acceptor (R09394, EC 4.1.99.22). Catalysed by GTP 3',8-cyclase: moaA_3 (MCACP_24160).
(8S)-3',8-Cyclo-7,8-dihydroguanosine 5'-triphosphate => Precursor Z. (8S)-3',8-Cyclo-7,8-dihydroguanosine 5'-triphosphate + H2O <=> Precursor Z + Diphosphate (R11372, EC 4.6.1.17). Catalysed by cyclic pyranopterin monophosphate synthase: moaC (MCACP_24150).
Adenylated molybdopterin => Molybdoenzyme molybdenum cofactor. Adenylated molybdopterin + Molybdate <=> Molybdoenzyme molybdenum cofactor + AMP + H2O (R09735, EC 2.10.1.1). Catalysed by molybdopterin molybdotransferase: moeA_1 (MCACP_20000), moeA_2 (MCACP_24170), moeA_3 (MCACP_24180).
8-Amino-7-(carboxyamino)nonanoate => Dethiobiotin. 8-Amino-7-(carboxyamino)nonanoate + ATP <=> Dethiobiotin + ADP + Orthophosphate (R12934, EC 6.3.3.3). Catalysed by dethiobiotin synthetase: bioD1.
D-Ribose 5-phosphate + D-Glyceraldehyde 3-phosphate + L-Glutamine => Pyridoxal phosphate. D-Ribose 5-phosphate + D-Glyceraldehyde 3-phosphate + L-Glutamine <=> Pyridoxal phosphate + L-Glutamate + 3 H2O + Orthophosphate (R10089, EC 4.3.3.6). Catalysed by pyridoxal 5'-phosphate synthase pdxS subunit: pdxS (MCACP_00080); pyridoxal 5'-phosphate synthase pdxT subunit: pdxT (MCACP_00090).
(R)-2-Hydroxybutane-1,2,4-tricarboxylate <=> Homoisocitrate (R09720, EC 4.2.1.114). Catalysed by methanogen homoaconitase large subunit: hacA (MCACP_26180).
(R)-(Homo)2-citrate <=> (-)-threo-Iso(homo)2-citrate (R10391, EC 4.2.1.114). Catalysed by methanogen homoaconitase large subunit: hacA.
(R)-(Homo)3-citrate <=> (-)-threo-Iso(homo)3-citrate (R10394, EC 4.2.1.114). Catalysed by methanogen homoaconitase large subunit: hacA.
Chorismate => 4-Amino-4-deoxychorismate. Chorismate + L-Glutamine <=> 4-Amino-4-deoxychorismate + L-Glutamate (R01716, EC 2.6.1.85). Catalysed by para-aminobenzoate synthetase component I: pabB (MCACP_23590).
Phylloquinone => Phylloquinol. Phylloquinone + NADH + H+ <=> Phylloquinol + NAD+ (R03816, EC 1.6.5.2). Catalysed by NAD(P)H dehydrogenase (quinone): pnpB_2 (MCACP_22740).
GTP => 7,8-Dihydroneopterin 3'-triphosphate. GTP + H2O <=> 7,8-Dihydroneopterin 3'-triphosphate + Formate (R00424, EC 3.5.4.16). Catalysed by GTP cyclohydrolase IA: folE (MCACP_06280).
4-Methyl-5-(2-phosphooxyethyl)thiazole + 4-Amino-5-hydroxymethyl-2-methylpyrimidine diphosphate => Thiamin monophosphate. 4-Amino-5-hydroxymethyl-2-methylpyrimidine diphosphate + 4-Methyl-5-(2-phosphooxyethyl)thiazole <=> Diphosphate + Thiamin monophosphate (R03223, EC 2.5.1.3). Catalysed by thiamine-phosphate pyrophosphorylase: thiE_1, thiE_2.
Menaquinone => Menaquinol. Menaquinone + H+ + NADH <=> Menaquinol + NAD+ (R02964, EC 1.6.5.2). Catalysed by NAD(P)H dehydrogenase (quinone): pnpB_2.
NAD+ => NADP+. ATP + NAD+ <=> ADP + NADP+ (R00104, EC 2.7.1.23). Catalysed by NAD+ kinase: nadK (MCACP_16600).
Tetrahydrofolate <=> THF-L-glutamate. ATP + Tetrahydrofolate + L-Glutamate <=> ADP + Orthophosphate + THF-L-glutamate (R00942, EC 6.3.2.17). Catalysed by dihydrofolate synthase / folylpolyglutamate synthase: fpgS.
4-Amino-5-hydroxymethyl-2-methylpyrimidine => 4-Amino-2-methyl-5-(phosphooxymethyl)pyrimidine. ATP + 4-Amino-5-hydroxymethyl-2-methylpyrimidine <=> ADP + 4-Amino-2-methyl-5-(phosphooxymethyl)pyrimidine (R03471, EC 2.7.1.49). Catalysed by hydroxymethylpyrimidine/phosphomethylpyrimidine kinase: thiD.
5-(2-Hydroxyethyl)-4-methylthiazole => 4-Methyl-5-(2-phosphooxyethyl)thiazole. ATP + 5-(2-Hydroxyethyl)-4-methylthiazole <=> ADP + 4-Methyl-5-(2-phosphooxyethyl)thiazole (R04448, EC 2.7.1.50). Catalysed by hydroxyethylthiazole kinase: thiM (MCACP_06420).
Enzyme N6-(dihydrolipoyl)lysine <=> Enzyme N6-(lipoyl)lysine. Enzyme N6-(dihydrolipoyl)lysine + NAD+ <=> Enzyme N6-(lipoyl)lysine + NADH + H+ (R07618, EC 1.8.1.4). Catalysed by dihydrolipoyl dehydrogenase: lpdG (MCACP_19570).
L-Methionine => S-Adenosyl-L-methionine. Orthophosphate + Diphosphate + S-Adenosyl-L-methionine <=> ATP + L-Methionine + H2O (R00177, EC 2.5.1.6). Catalysed by S-adenosylmethionine synthetase: metK (MCACP_09370).
Nicotinate => Nicotinate D-ribonucleotide. Nicotinate D-ribonucleotide + Diphosphate + ADP + Orthophosphate <=> Nicotinate + 5-Phospho-alpha-D-ribose 1-diphosphate + ATP + H2O + H+ (R01724, EC 6.3.4.21). Catalysed by nicotinate phosphoribosyltransferase: pncB2 (MCACP_20170).
Cob(I)alamin => Cobamide coenzyme. ATP + Cob(I)alamin <=> Triphosphate + Cobamide coenzyme (R01492, EC 2.5.1.17). Catalysed by cob(I)alamin adenosyltransferase: cobO.
L-Cysteine => [Enzyme]-S-sulfanylcysteine. [Enzyme]-cysteine + L-Cysteine <=> [Enzyme]-S-sulfanylcysteine + L-Alanine (R07460, EC 2.8.1.7). Catalysed by cysteine desulfurase: iscS_1 (MCACP_02140), iscS_2 (MCACP_18670).
THF-polyglutamate <=> THF-polyglutamate. ATP + THF-polyglutamate(n) + L-Glutamate <=> ADP + Orthophosphate + THF-polyglutamate(n+1) (R04241, EC 6.3.2.17). Catalysed by dihydrofolate synthase / folylpolyglutamate synthase: fpgS.

Other genes on the map:
folK (MCACP_01730): (GenBank) 2-amino-4-hydroxy-6-hydroxymethyldihydropteridine pyrophosphokinase [K00950; EC 2.7.6.3]

Modules complete in this genome:
Adenine ribonucleotide biosynthesis, IMP => ADP,ATP (M00049)
Pyrimidine ribonucleotide biosynthesis, UMP => UDP/UTP,CDP/CTP (M00052)
C1-unit interconversion, prokaryotes (M00140)
Coenzyme A biosynthesis, pantothenate => CoA (M00120)
Heme biosynthesis, archaea, siroheme => heme (M00847)
Pyridoxal phosphate biosynthesis, R5P + glyceraldehyde-3P + glutamine => pyridoxal-P (M00916)
